A KEGG organism pathway
Organism: Shewanella baltica OS185 (Prokaryotes > Bacteria > other Gammaproteobacteria > Shewanella)
Genes are placed on KEGG's reference pathway by orthology. The organism may not use every step.

[Reaction sequence 1]
1) Phosphoenolpyruvate + D-Erythrose 4-phosphate => 2-Dehydro-3-deoxy-D-arabino-heptonate 7-phosphate. Phosphoenolpyruvate + D-Erythrose 4-phosphate + H2O <=> 2-Dehydro-3-deoxy-D-arabino-heptonate 7-phosphate + Orthophosphate (R01826, EC 2.5.1.54). Catalysed by 3-deoxy-7-phosphoheptulonate synthase: Shew185_1258, Shew185_2483, Shew185_3704.
2) 2-Dehydro-3-deoxy-D-arabino-heptonate 7-phosphate => 3-Dehydroquinate. 2-Dehydro-3-deoxy-D-arabino-heptonate 7-phosphate <=> 3-Dehydroquinate + Orthophosphate (R03083, EC 4.2.3.4). Catalysed by 3-dehydroquinate synthase: Shew185_4083.
3) 3-Dehydroquinate <=> 3-Dehydroshikimate. 3-Dehydroquinate <=> 3-Dehydroshikimate + H2O (R03084, EC 4.2.1.10). Catalysed by 3-dehydroquinate dehydratase II: Shew185_3854.
4) 3-Dehydroshikimate <=> Shikimate. Shikimate + NADP+ <=> 3-Dehydroshikimate + NADPH + H+ (R02413, EC 1.1.1.25). Catalysed by shikimate dehydrogenase: Shew185_0035.
5) Shikimate => Shikimate 3-phosphate. ATP + Shikimate <=> ADP + Shikimate 3-phosphate (R02412, EC 2.7.1.71). Catalysed by shikimate kinase: Shew185_4084.
6) Shikimate 3-phosphate <=> 5-O-(1-Carboxyvinyl)-3-phosphoshikimate. Phosphoenolpyruvate + Shikimate 3-phosphate <=> Orthophosphate + 5-O-(1-Carboxyvinyl)-3-phosphoshikimate (R03460, EC 2.5.1.19). Catalysed by 3-phosphoshikimate 1-carboxyvinyltransferase: Shew185_2281.
7) 5-O-(1-Carboxyvinyl)-3-phosphoshikimate => Chorismate. 5-O-(1-Carboxyvinyl)-3-phosphoshikimate <=> Chorismate + Orthophosphate (R01714, EC 4.2.3.5). Catalysed by chorismate synthase: Shew185_2769.

[Reaction sequence 2]
1) Chorismate => Anthranilate. Chorismate + Ammonia <=> Anthranilate + Pyruvate + H2O (R00985, EC 4.1.3.27). Catalysed by anthranilate synthase component I: Shew185_2722; anthranilate synthase component II: Shew185_2723. Alternatively: Chorismate + L-Glutamine <=> Anthranilate + Pyruvate + L-Glutamate (R00986, EC 4.1.3.27). Catalysed by anthranilate synthase component I: Shew185_2722; anthranilate synthase component II: Shew185_2723.
2) Anthranilate <=> N-(5-Phospho-D-ribosyl)anthranilate. N-(5-Phospho-D-ribosyl)anthranilate + Diphosphate <=> Anthranilate + 5-Phospho-alpha-D-ribose 1-diphosphate (R01073, EC 2.4.2.18). Catalysed by anthranilate phosphoribosyltransferase: Shew185_2724.
3) N-(5-Phospho-D-ribosyl)anthranilate <=> 1-(2-Carboxyphenylamino)-1-deoxy-D-ribulose 5-phosphate (R03509, EC 5.3.1.24). Catalysed by indole-3-glycerol phosphate synthase / phosphoribosylanthranilate isomerase: Shew185_2725.
4) 1-(2-Carboxyphenylamino)-1-deoxy-D-ribulose 5-phosphate <=> Indoleglycerol phosphate. 1-(2-Carboxyphenylamino)-1-deoxy-D-ribulose 5-phosphate <=> Indoleglycerol phosphate + CO2 + H2O (R03508, EC 4.1.1.48). Catalysed by indole-3-glycerol phosphate synthase / phosphoribosylanthranilate isomerase: Shew185_2725.
5) Indoleglycerol phosphate <=> L-Tryptophan. L-Serine + Indoleglycerol phosphate <=> L-Tryptophan + D-Glyceraldehyde 3-phosphate + H2O (R02722, EC 4.2.1.20). Catalysed by tryptophan synthase alpha chain: Shew185_2727; tryptophan synthase beta chain: Shew185_2726.

[Reaction sequence 3]
1) Chorismate <=> Prephenate (R01715, EC 5.4.99.5). Catalysed by chorismate mutase / prephenate dehydratase: Shew185_1264; chorismate mutase / prephenate dehydrogenase: Shew185_1259.
2) Prephenate => Phenylpyruvate. Prephenate <=> Phenylpyruvate + H2O + CO2 (R01373, EC 4.2.1.51). Catalysed by chorismate mutase / prephenate dehydratase: Shew185_1264.
3) Phenylpyruvate <=> L-Phenylalanine. L-Phenylalanine + 2-Oxoglutarate <=> Phenylpyruvate + L-Glutamate (R00694, EC 2.6.1.1, 2.6.1.57, 2.6.1.9). Catalysed by aspartate aminotransferase: Shew185_2282; histidinol-phosphate aminotransferase: Shew185_2420; aromatic-amino-acid transaminase: Shew185_2156.

[Reaction sequence 4]
1) Chorismate <=> Prephenate. Reaction R01715 (Shew185_1264, Shew185_1259), as in step 1 of reaction sequence 3.
2) Prephenate <=> 3-(4-Hydroxyphenyl)pyruvate. Prephenate + NAD+ <=> 3-(4-Hydroxyphenyl)pyruvate + CO2 + NADH + H+ (R01728, EC 1.3.1.12). Catalysed by chorismate mutase / prephenate dehydrogenase: Shew185_1259.
3) 3-(4-Hydroxyphenyl)pyruvate <=> L-Tyrosine. L-Tyrosine + 2-Oxoglutarate <=> 3-(4-Hydroxyphenyl)pyruvate + L-Glutamate (R00734, EC 2.6.1.1, 2.6.1.57, 2.6.1.9). Catalysed by aspartate aminotransferase: Shew185_2282; histidinol-phosphate aminotransferase: Shew185_2420; aromatic-amino-acid transaminase: Shew185_2156.

[Further reactions]
Prephenate => L-Arogenate. Oxaloacetate + L-Arogenate <=> L-Aspartate + Prephenate (R01731, EC 2.6.1.57). Catalysed by aromatic-amino-acid transaminase: Shew185_2156.
L-Arogenate => L-Phenylalanine. L-Arogenate <=> L-Phenylalanine + H2O + CO2 (R00691, EC 4.2.1.51). Catalysed by chorismate mutase / prephenate dehydratase: Shew185_1264.
Indoleglycerol phosphate <=> Indole. Indoleglycerol phosphate <=> Indole + D-Glyceraldehyde 3-phosphate (R02340, EC 4.2.1.20). Catalysed by tryptophan synthase alpha chain: Shew185_2727; tryptophan synthase beta chain: Shew185_2726.
Indole => L-Tryptophan. L-Serine + Indole <=> L-Tryptophan + H2O (R00674, EC 4.2.1.20). Catalysed by tryptophan synthase alpha chain: Shew185_2727; tryptophan synthase beta chain: Shew185_2726.
L-Phenylalanine => L-Tyrosine. Tetrahydrobiopterin + L-Phenylalanine + Oxygen <=> Dihydrobiopterin + L-Tyrosine + H2O (R01795, EC 1.14.16.1). Catalysed by phenylalanine-4-hydroxylase: Shew185_1479.

[Compounds on the reference map, across all species]
Phosphoenolpyruvate; L-Tryptophan; L-Phenylalanine; L-Tyrosine; Anthranilate; 5-Phospho-alpha-D-ribose 1-diphosphate; Phenylpyruvate; 3,4-Dihydroxybenzoate; Chorismate; Prephenate; D-Erythrose 4-phosphate; Quinate; D-Fructose 1,6-bisphosphate; L-Aspartate 4-semialdehyde; Indole; Shikimate; 3-Hydroxybenzoate; L-Arogenate; 3-Dehydroquinate; D-Fructose 1-phosphate; 3-(4-Hydroxyphenyl)pyruvate; 5-O-(1-Carboxyvinyl)-3-phosphoshikimate; 1-(2-Carboxyphenylamino)-1-deoxy-D-ribulose 5-phosphate; 3-Dehydroshikimate; Shikimate 3-phosphate; Indoleglycerol phosphate; N-(5-Phospho-D-ribosyl)anthranilate; 2-Dehydro-3-deoxy-D-arabino-heptonate 7-phosphate; 6-Deoxy-5-ketofructose 1-phosphate; 2-Amino-3,7-dideoxy-D-threo-hept-6-ulosonic acid; L-Homophenylalanine; 2-Oxo-4-phenylbutyric acid; 2-Benzylmalic acid; 3-Benzylmalic acid; (4R,5R)-4,5-Dihydroxycyclohexa-1(6),2-diene-1-carboxylate

Name of this pathway: Phenylalanine, tyrosine and tryptophan biosynthesis - Shewanella baltica OS185
KEGG pathway sbm00400
Class: Metabolism > Amino acid metabolism

[Modules complete in this genome]
Shikimate pathway, phosphoenolpyruvate + erythrose-4P => chorismate (M00022)
Tryptophan biosynthesis, chorismate => tryptophan (M00023)
Phenylalanine biosynthesis, chorismate => phenylpyruvate => phenylalanine (M00024)
Tyrosine biosynthesis, chorismate => HPP => tyrosine (M00025)

[Related pathways]
Glycolysis / Gluconeogenesis; Pentose phosphate pathway; Ubiquinone and other terpenoid-quinone biosynthesis; Tyrosine metabolism; Phenylalanine metabolism; Benzoate degradation; Tryptophan metabolism; Carbon fixation by Calvin cycle; Folate biosynthesis
